One subsystem of AGORA2 Staphylococcus aureus subsp aureus 21269, a genome-scale metabolic model of Staphylococcus aureus subsp aureus 21269, version 2.01: 3 reactions and 6 genes.

- NAD+ + Prephenate → 3-(4-hydroxyphenyl)pyruvate + CO2 + NADH in the cytosol. prephenate dehydrogenase (EC 1.3.1.12), encoded by 904749.3.1535_15.peg.
- 2-Oxoglutarate + L-tyrosine ⇌ 3-(4-hydroxyphenyl)pyruvate + L-glutamate in the cytosol. Tyrosine Transaminase (EC 2.6.1.1, 2.6.1.5, 2.6.1.57, 2.6.1.9), encoded by 904749.3.1146_21.peg or 904749.3.1743_17.peg or 904749.3.2214_20.peg or 904749.3.2340_21.peg.
- NADP+ + Prephenate → 3-(4-hydroxyphenyl)pyruvate + CO2 + NADPH in the cytosol. PrephenateNADP+ oxidoreductase(decarboxylating) (EC 1.3.1.13), encoded by SA21269_RS11875.

Subsystem: Tyrosine metabolism